Pathway: Pyruvate metabolism - Paenibacillus sp. PK1-4R
KEGG pathway papk00620
Organism: Paenibacillus sp. PK1-4R
Projected from a reference pathway through KEGG orthologs, so not all of it need apply to this organism.
Only part of this genome's gene assignments is listed here.
Class: Metabolism > Carbohydrate metabolism

Reactions:
* Phosphoenolpyruvate => Pyruvate. ATP + Pyruvate <=> ADP + Phosphoenolpyruvate (R00200, EC 2.7.1.40). Catalysed by pyruvate kinase: pyk (QNO02_09460).
* Acetyl-CoA => Malonyl-CoA. ATP + Acetyl-CoA + HCO3- <=> ADP + Orthophosphate + Malonyl-CoA (R00742, EC 6.4.1.2). Catalysed by acetyl-CoA carboxylase, biotin carboxylase subunit: accC (QNO02_19505).
* Phosphoenolpyruvate => Pyruvate. Nucleoside triphosphate + Pyruvate <=> NDP + Phosphoenolpyruvate (R02320, EC 2.7.1.40). Catalysed by pyruvate kinase: pyk.
* (S)-Malate <=> Fumarate. (S)-Malate <=> Fumarate + H2O (R01082, EC 4.2.1.2). Catalysed by fumarate hydratase, class II: fumC (QNO02_17125).
